1697781.0 (lanl/friendlyNets): Glycine, serine and threonine metabolism
Organism: Clostridia bacterium UC5.1-2E3
19 reactions and 19 genes.
The model file names no subsystems; reactions are grouped by the subsystem or pathway that their identifiers have in BiGG, VMH, KEGG or MetaCyc, so a group may be only a fragment of its pathway.

- ATP + L-Aspartate ⇌ 4-Phospho-L-aspartate + ADP in the cytosol. ATP:L-aspartate 4-phosphotransferase (EC 2.7.2.4), encoded by MCX7920426.1 or MCX7920672.1.
- NADPH + H+ + 4-Phospho-L-aspartate → NADP + Phosphate + L-Aspartate4-semialdehyde in the cytosol. L-Aspartate-4-semialdehyde:NADP+ oxidoreductase (phosphorylating) (EC 1.2.1.11), encoded by MCX7920670.1.
- L-Homoserine + NAD ⇌ NADH + H+ + L-Aspartate4-semialdehyde in the cytosol. L-Homoserine:NAD+ oxidoreductase (EC 1.1.1.3), encoded by MCX7920425.1 or MCX7921958.1.
- NADP + L-Homoserine ⇌ NADPH + H+ + L-Aspartate4-semialdehyde in the cytosol. L-Homoserine:NADP+ oxidoreductase (EC 1.1.1.3), encoded by MCX7920425.1 or MCX7921958.1.
- Aminoacetone + H2O + O2 → 2-Oxopropanal + NH3 + H2O2 in the cytosol. Aminoacetone:oxygen oxidoreductase(deaminating)(flavin-containing) (EC 1.4.3.21, 1.4.3.4), encoded by MCX7921498.1.
- Glycerate + NADP ⇌ Hydroxypyruvate + NADPH + H+ in the cytosol. D-Glycerate:NADP+ 2-oxidoreductase (EC 1.1.1.79, 1.1.1.81), encoded by MCX7920481.1.
- NAD + Glycerate ⇌ NADH + H+ + Hydroxypyruvate in the cytosol. D-Glycerate:NAD+ 2-oxidoreductase (EC 1.1.1.26, 1.1.1.29, 1.1.1.81), encoded by MCX7920481.1.
- phosphoserine + H2O → Phosphate + L-Serine in the cytosol. O-phospho-L-serine phosphohydrolase (EC 3.1.3.3), encoded by MCX7923460.1.
- L-Serine → Pyruvate + NH3 in the cytosol. L-serine ammonia-lyase (EC 4.2.1.13, 4.3.1.17, 4.3.1.19), encoded by MCX7921727.1.
- H2O + Glycine + 5-10-Methylenetetrahydrofolate ⇌ Tetrahydrofolate + L-Serine in the cytosol. 5,10-Methylenetetrahydrofolate:glycine hydroxymethyltransferase (EC 2.1.2.1), encoded by MCX7922921.1.
- L-Serine + Indoleglycerol phosphate → H2O + L-Tryptophan + Glyceraldehyde3-phosphate in the cytosol. L-serine hydro-lyase [adding 1-C-(indol-3-yl)glycerol 3-phosphate; L-tryptophan and glyceraldehyde-3-phosphate-forming] (EC 4.2.1.20), encoded by MCX7921278.1 and MCX7921277.1.
- L-Serine + Homocysteine → H2O + (2R)-2-azaniumyl-4-{[(2R)-2-azaniumyl-2-carboxylatoethyl]sulfanyl}butanoate in the cytosol. L-serine hydro-lyase (adding homocysteine; L-cystathionine-forming) (EC 4.2.1.22), no gene assigned.
- O-Phospho-L-homoserine + H2O → Phosphate + L-Threonine in the cytosol. O-phospho-L-homoserine phosphate-lyase (adding water;L-threonine-forming) (EC 4.2.3.1, 4.2.99.2), encoded by MCX7920406.1.
- L-Threonine → 2-Oxobutyrate + NH3 in the cytosol. L-threonine ammonia-lyase (2-oxobutanoate-forming) (EC 4.3.1.19), encoded by MCX7921727.1.
- NAD + L-Threonine ⇌ L-2-Amino-acetoacetate + NADH + H+ in the cytosol. L-Threonine:NAD+ oxidoreductase (EC 1.1.1.103), encoded by MCX7923166.1.
- L-Threonine ⇌ Glycine + Acetaldehyde in the cytosol. L-threonine acetaldehyde-lyase (glycine-forming) (EC 4.1.2.5), encoded by MCX7923465.1.
- L-Allothreonine ⇌ Glycine + Acetaldehyde in the cytosol. L-Allothreonine acetaldehyde-lyase (EC 4.1.2.48, 4.1.2.49, 4.1.2.5), encoded by MCX7923465.1.
- NAD + 3-Phosphoglycerate ⇌ 3-Phosphonooxypyruvate + NADH + H+ in the cytosol. 3-Phospho-D-glycerate:NAD+ 2-oxidoreductase (EC 1.1.1.95), encoded by MCX7923960.1.
- Choline + NAD ⇌ Betaine aldehyde + NADH + H+ in the cytosol. choline dehydrogenase (EC 1.1.1.1), encoded by MCX7920479.1 or MCX7922308.1 or MCX7920694.1.